workspaceWorkingMsiModel25Aug (franciscozorrilla/Chalmers-iGEM2018): Cysteine and methionine metabolism
Organism: an organism or community that the file does not name
24 reactions.

1. HMR_3877, EC 3.3.1.1
   H2O + SAH -> adenosine + homocysteine  (system)

2. HMR_3879, EC 4.2.1.22
   homocysteine + serine -> H2O + L-cystathionine  (system)

3. HMR_3881, EC 4.4.1.1
   H2O + L-cystathionine -> 2-oxobutyrate + cysteine + NH3  (system)

4. HMR_3912, EC 2.6.1.1, 2.6.1.3
   AKG + cysteine <-> glutamate + mercaptopyruvate  (system)

5. HMR_8066, EC 2.6.1.1, 2.6.1.3
   3-sulfopyruvate + glutamate <-> AKG + L-cysteate  (system)

6. HMR_3928, EC 2.8.1.2
   mercaptopyruvate + sulfite -> H2S2O3 + pyruvate  (system)

7. 3-Mercaptopyruvate:Cyanide Sulfurtransferase, EC 2.8.1.2
   mercaptopyruvate + sulfite -> pyruvate + thiosulfate  (system)

8. HMR_6520, EC 2.8.1.1
   hydrogen-cyanide + thiosulfate <-> sulfite + thiocyanate  (system)

9. HMR_4189, EC 1.8.3.1
   H2O + O2 + sulfite -> H2O2 + sulfate  (system)

10. HMR_6518, EC 2.8.1.2
   hydrogen-cyanide + mercaptopyruvate -> pyruvate + thiocyanate  (system)

11. HMR_6519, EC 1.1.1.27
   3-mercaptolactate + NAD+ <-> H+ + mercaptopyruvate + NADH  (system)

12. HMR_4302, EC 4.4.1.1, 4.4.1.8
   cysteine + H2O -> H2S + NH3 + pyruvate  (system)

13. HMR_4323, EC 4.2.1.22
   H2S + serine -> cysteine + H2O  (system)

14. HMR_3917, EC 2.1.1.13
   5-methyl-THF + homocysteine -> methionine + THF  (system)

15. HMR_3875, EC 2.5.1.6
   ATP + H2O + methionine -> Pi + PPi + SAM  (system)

16. HMR_5390, EC 1.4.3.2
   H2O + methionine + O2 -> 4-methylthio-2-oxobutanoic acid + H2O2 + NH3  (system)

17. HMR_3995, EC 1.8.1.9
   cystine + H+ + NADPH -> 2 cysteine + NADP+  (system)

18. HMR_5385, EC 5.3.1.23
   methylthioribose-1p -> S-methyl-5-thio-D-ribulose-1-phosphate  (system)

19. HMR_5386, EC 4.2.1.109
   S-methyl-5-thio-D-ribulose-1-phosphate -> 2,3-diketo-5-methylthiopentyl-1-phosphate + H2O  (system)

20. 5- (Methylthio)-2, 3-Dioxopentyl-Phosphate Phosphohydrolase (Isomerizing), EC 3.1.3.77
   2,3-diketo-5-methylthiopentyl-1-phosphate + H2O -> 1,2-dihydroxy-5-(methylthio)pent-1-en-3-one + Pi  (system)

21. HMR_5388, EC 1.13.11.53, 1.13.11.54
   1,2-dihydroxy-5-(methylthio)pent-1-en-3-one + O2 -> 3-(methylthio)propionic acid + CO + formate  (system)

22. 1, 2-Dihydroxy-5- (Methylthio)Pent-1-En-3-One:Oxygen Oxidoreductase (Formate-Forming), EC 1.13.11.54
   1,2-dihydroxy-5-(methylthio)pent-1-en-3-one + O2 -> 4-methylthio-2-oxobutanoic acid + formate  (system)

23. HMR_8068, EC 1.1.1.37
   (S)-3-sulfolactate + NAD+ <-> 3-sulfopyruvate + H+ + NADH  (system)

24. HMR_8641, EC 2.1.1.37
   DNA + SAM -> DNA-5-methylcytosine + H+ + SAH  (system)